phaeogem Phytophthora infestans: 1D-myo-inositol hexakisphosphate biosynthesis III (Spirodela polyrrhiza)
Organism: Phytophthora infestans
3 reactions and 5 genes.

- D-myo-inositol (3,4,5,6)-tetrakisphosphate + ATP <=> H+ + D-myo-inositol 1,3,4,5,6-pentakisphosphate + ADP in the cytosol. ATP:1D-myo-inositol-3,4,5,6-tetrakisphosphate 1-phosphotransferase, encoded by PITG_12274T0 and PITG_12275T0.
- ATP + D-myo-inositol 1,3,4,5,6-pentakisphosphate => ADP + phytate + H+ in the cytosol. ATP:1D-myo-inositol 1,3,4,5,6-pentakisphosphate 2-phosphotransferase, encoded by (PITG_09728T0) or (PITG_16468T0).
- D-glucopyranose 6-phosphate => 1D-myo-inositol 3-monophosphate in the cytosol. 1D-myo-inositol-3-phosphate lyase (isomerizing), encoded by PITG_01700T0.

Genes: PITG_12274T0, PITG_12275T0, PITG_01700T0, PITG_09728T0, PITG_16468T0